One subsystem of SRR9274620.asm1 (Gibbons-Lab/2021_microbiome_course_data), a genome-scale metabolic model of an organism or community that the file does not name: 8 reactions and 15 genes.
The model file names no subsystems; reactions are grouped by the subsystem or pathway that their identifiers have in BiGG, VMH, KEGG or MetaCyc, so a group may be only a fragment of its pathway.

1. UDP N acetylglucosamine diphosphorylase, EC 2.7.7.23
   N-Acetyl-D-glucosamine 1-phosphate + H+ + UTP <-> Diphosphate + UDP-N-acetyl-D-galactosamine  (cytosol)
   Genes: k141_37_3

2. Glutamine synthetase, EC 6.3.1.2
   ATP + L-Glutamate + Ammonium -> ADP + L-Glutamine + H+ + Phosphate  (cytosol)
   Genes: k141_34_140 or k141_34_399

3. Glutaminase, EC 1.4.1.13, 1.4.7.1, 3.5.1.2, 3.5.1.38, 4.3.3.6, 6.3.4.2, 6.3.5.2, 6.3.5.4, 6.3.5.5
   L-Glutamine + H2O -> L-Glutamate + Ammonium  (cytosol)
   Genes: k141_34_197 or k141_37_130 or k141_37_197 or k141_37_423 or k141_37_424 or (k141_5_10 and k141_5_9)

4. Glutamate Decarboxylase, EC 4.1.1.15
   L-Glutamate + H+ -> 4-Aminobutanoate + CO2  (cytosol)
   Genes: k141_22_37

5. Glutamate dehydrogenase  NAD, EC 1.4.1.2, 1.4.1.3, 1.4.1.4
   L-Glutamate + H2O + Nicotinamide adenine dinucleotide <-> 2-Oxoglutarate + H+ + Nicotinamide adenine dinucleotide - reduced + Ammonium  (cytosol)
   Genes: k141_32_27

6. Glutamate dehydrogenase (NADP), EC 1.4.1.13, 1.4.1.3, 1.4.1.4
   L-Glutamate + H2O + Nicotinamide adenine dinucleotide phosphate <-> 2-Oxoglutarate + H+ + Nicotinamide adenine dinucleotide phosphate - reduced + Ammonium  (cytosol)
   Genes: k141_32_27 or (k141_32_66 and k141_37_131)

7. Glutamate synthase  NADH2, EC 1.4.1.14
   2-Oxoglutarate + L-Glutamine + H+ + Nicotinamide adenine dinucleotide - reduced -> 2 L-Glutamate + Nicotinamide adenine dinucleotide  (cytosol)
   Genes: k141_37_130 or k141_37_131 or k141_37_45 or (k141_37_130 and k141_37_131)

8. Glutamate synthase (NADPH), EC 1.4.1.13
   2-Oxoglutarate + L-Glutamine + H+ + Nicotinamide adenine dinucleotide phosphate - reduced -> 2 L-Glutamate + Nicotinamide adenine dinucleotide phosphate  (cytosol)
   Genes: k141_37_130 or k141_37_131 or k141_37_45 or (k141_32_66 and k141_37_131) or (k141_37_130 and k141_37_131)

Genes: k141_34_140, k141_34_399, k141_22_37, k141_32_27, k141_32_66, k141_37_131, k141_34_197, k141_37_130, k141_37_197, k141_37_423, k141_37_424, k141_5_10, k141_5_9, k141_37_45, k141_37_3

Subsystem: Glutamate metabolism